Carbon fixation pathways in prokaryotes in Lactobacillus kefiranofaciens (strain ZW3)
Subsystem of Path2Models BMID000000140390, a genome-scale metabolic model of Lactobacillus kefiranofaciens (strain ZW3). It holds 17 reactions and 37 genes.
The model assigns no subsystems; reactions are grouped by the KEGG pathway of their KEGG reaction, so a group may be only a fragment of its pathway. Arrows are two-way because the pipeline did not curate directions.

reaction | equation | compartment | EC | gene rule | PMID
Acetyl-CoA:acetyl-CoA C-acetyltransferase | CoA + acetoacetyl-CoA(4-) <=> 2 acetyl-CoA(4-) | intracellular | 2.3.1.16, 2.3.1.9 | WANG_1021 | -
acetyl-CoA:phosphate acetyltransferase | CoA + acetyl phosphate(2-) <=> acetyl-CoA(4-) + phosphate | intracellular | 2.3.1.8 | WANG_0948 or MetaCyc_GHZJ_982_MONOMER | -
Acetyl-CoA:carbon-dioxide ligase (ADP-forming) | H(+) + malonyl-CoA(5-) + ADP + phosphate <=> acetyl-CoA(4-) + ATP + bicarbonate | intracellular | 6.4.1.2 | WANG_1770 or WANG_1772 or WANG_1773 or WANG_1774 | -
acetyl-CoA:oxaloacetate C-acetyltransferase [(pro-S)-carboxymethyl-forming, ADP-phosphorylating] | CoA + citrate + ATP <=> acetyl-CoA(4-) + oxaloacetate + ADP + phosphate | intracellular | 2.3.3.8, 4.1.3.6 | WANG_0745 or WANG_0746 or WANG_0747 | -
(3S)-3-carboxy-3-hydroxypropanoyl-CoA glyoxylate-lyase (acetyl-CoA-forming) | acetyl-CoA(4-) + glyoxylate <=> (S)-malyl-CoA | intracellular | 4.1.3.24 | MetaCyc_GHZJ_779_MONOMER | -
pyruvate:ferredoxin 2-oxidoreductase (CoA-acetylating) | H(+) + CO(2) + reduced ferredoxin + acetyl-CoA(4-) <=> CoA + oxidized ferredoxin + pyruvate | intracellular | 1.2.7.-, 1.2.7.1 | - | -
ATP:pyruvate,water phosphotransferase | H2O + pyruvate + ATP <=> 2 H(+) + AMP + phosphoenolpyruvate + phosphate | intracellular | 2.7.9.2 | WANG_0455 or WANG_0711 or MetaCyc_GHZJ_488_MONOMER | -
phosphate:oxaloacetate carboxy-lyase (adding phosphate;phosphoenolpyruvate-forming) | H(+) + oxaloacetate + phosphate <=> CO(2) + H2O + phosphoenolpyruvate | intracellular | 4.1.1.31 | WANG_1191 | -
(S)-malate:NAD+ oxidoreductase | H(+) + NADH(2-) + oxaloacetate <=> NAD(+) + (S)-malate | intracellular | 1.1.1.299, 1.1.1.37, 1.1.1.38 | MetaCyc_GHZJ_788_MONOMER | -
(S)-malate hydro-lyase (fumarate-forming) | H2O + fumarate(2-) <=> (S)-malate | intracellular | 4.2.1.2 | WANG_0757 or MetaCyc_GHZJ_790_MONOMER | -
5-methyltetrahydrofolate:NAD+ oxidoreductase | H(+) + NADH(2-) + (6R)-5,10-methylenetetrahydrofolate <=> 5-methyltetrahydrofolate(2-) + NAD(+) | intracellular | 1.5.1.20 | WANG_1785 or MetaCyc_GHZJ_1842_MONOMER | -
ATP:acetate phosphotransferase | acetyl phosphate(2-) + ADP <=> acetate + ATP | intracellular | 2.7.2.1, 2.7.2.15 | WANG_0287 or WANG_0920 or WANG_1398 or MetaCyc_GHZJ_319_MONOMER or MetaCyc_GHZJ_954_MONOMER or MetaCyc_GHZJ_1236_MONOMER or MetaCyc_GHZJ_1444_MONOMER | -
Succinate:(acceptor) oxidoreductase | H(+) + succinate(2-) + FAD <=> H(+) + FADH2 + fumarate(2-) | intracellular | 1.3.5.1, 1.3.99.1 | WANG_0756 or WANG_1526 or WANG_1634 | -
5,10-methylenetetrahydrofolate:NADP+ oxidoreductase | (6R)-5,10-methylenetetrahydrofolate + NADP(+) <=> (6R)-5,10-methenyltetrahydrofolate + NADPH | intracellular | 1.5.1.5 | WANG_0381 or MetaCyc_GHZJ_414_MONOMER | -
5,10-Methenyltetrahydrofolate 5-hydrolase (decyclizing) | H2O + (6R)-5,10-methenyltetrahydrofolate <=> H(+) + 10-formyltetrahydrofolate(2-) | intracellular | 3.5.4.9, 6.3.4.3 | WANG_0381 or MetaCyc_GHZJ_414_MONOMER | -
Formate:tetrahydrofolate ligase (ADP-forming) | ATP + formate + (6S)-5,6,7,8-tetrahydrofolate <=> 10-formyltetrahydrofolate(2-) + ADP + phosphate | intracellular | 3.5.4.9, 6.3.4.3 | WANG_0524 or WANG_1536 or WANG_1545 or MetaCyc_GHZJ_557_MONOMER or MetaCyc_GHZJ_1583_MONOMER | -
citrate hydro-lyase (cis-aconitate-forming) | H2O + cis-aconitate(3-) <=> citrate | intracellular | 4.2.1.3, 4.2.1.4 | - | -